One subsystem of Results_151006_Anaerobic_0.25_iMM904_NADcorrected_1127_FTHFLm_Rintala_Anaerobic_g_m_n_c (tlawrence3/Tasmanian-Devil), a genome-scale metabolic model of Saccharomyces cerevisiae S288C: 4 reactions and 6 genes.
The model file names no subsystems; reactions are grouped by the subsystem or pathway that their identifiers have in BiGG, VMH, KEGG or MetaCyc, so a group may be only a fragment of its pathway.

- L_Aspartate + L_Citrulline ⇌ N omega L Arginino succinate in the cytosol. R_ARGSSr, encoded by ARG1.
- 4 Phospho L aspartate → L Aspartate 4 semialdehyde in the cytosol. R_ASADi, encoded by HOM2.
- L_Aspartate + L_Glutamine → L_Asparagine + L_Glutamate in the cytosol. Asparagine synthase (glutamine-hydrolysing) (EC 6.3.5.4), encoded by YML096W or ASN2 or ASN1.
- 2_Oxoglutarate + L_Aspartate ⇌ L_Glutamate + Oxaloacetate in the cytosol. Aspartate transaminase (EC 2.6.1.1), encoded by AAT2.

Subsystem: Alanine and Aspartate Metabolism